Glycine and Serine Metabolism in Thermotoga maritima MSB8
Subsystem of T_maritima_iLJ478 (ankueken/network_reduction_by_balanced_complexes), a genome-scale metabolic model of Thermotoga maritima MSB8. It holds 5 reactions and 3 genes.
The model file names no subsystems; reactions are grouped by the subsystem or pathway that their identifiers have in BiGG, VMH, KEGG or MetaCyc, so a group may be only a fragment of its pathway.

1. Glycerate kinase, EC 2.7.1.31, 2.7.1.165
   ATP + (R)-Glycerate → D-Glycerate 2-phosphate + H+ + ADP  (cytosol)
   Genes: TM1585

2. Glycine hydroxymethyltransferase, reversible, EC 2.1.2.1
   L-Serine + 5,6,7,8-Tetrahydrofolate → Glycine + H2O + 5,10-Methylenetetrahydrofolate  (cytosol)
   Genes: TM0720

3. Glycine hydroxymethyltransferase, reversible, EC 2.1.2.1
   Glycine + H2O + 5,10-Methylenetetrahydrofolate → L-Serine + 5,6,7,8-Tetrahydrofolate  (cytosol)
   Genes: TM0720

4. L-serine deaminase, EC 4.3.1.15, 4.3.1.19, 4.3.1.17
   L-Serine → Ammonium + Pyruvate  (cytosol)
   Genes: TM0356

5. L-serine deaminase, EC 4.3.1.15, 4.3.1.19, 4.3.1.17
   Ammonium + Pyruvate → L-Serine  (cytosol)
   Genes: TM0356